One subsystem of Path2Models BMID000000140740, a genome-scale metabolic model of Burkholderia mallei (strain NCTC 10229): 3 reactions and 4 genes.
The model assigns no subsystems; reactions are grouped by the KEGG pathway of their KEGG reaction, so a group may be only a fragment of its pathway. Arrows are two-way because the pipeline did not curate directions.

1. retinol:NAD+ oxidoreductase, EC 1.1.1.1, 1.1.1.105
   H(+) + NADH(2-) + retinal ⇌ all-trans-retinol + NAD(+)  (intracellular)
   Genes: BMA10229_A2456

2. retinol: NADP+ oxidoreductase, EC 1.1.1.-, 1.1.1.105, 1.1.1.300
   H(+) + retinal + NADPH ⇌ all-trans-retinol + NADP(+)  (intracellular)
   Genes: BMA10229_A2456

3. retinyl-palmitate palmitohydrolase, EC 3.1.1.-, 3.1.1.1, 3.1.1.13, 3.1.1.21, 3.1.1.3, 3.1.1.64
   H2O + all-trans-retinyl palmitate ⇌ H(+) + palmitate + all-trans-retinol  (intracellular)
   Genes: MetaCyc_GJI8_4959_MONOMER or MetaCyc_GJI8_5549_MONOMER or MetaCyc_GJI8_272_MONOMER

Subsystem: Retinol metabolism